Fructose and mannose metabolism in Acinetobacter baumannii strain 470.1866
Subsystem of iCN718 strain model 470.1866, a genome-scale metabolic model of Acinetobacter baumannii strain 470.1866. It holds 6 reactions and 14 genes.

reaction | equation | compartment | EC | gene rule | PMID
Fructose-1-phosphate kinase | ATP C10H12N5O13P3 + D-Fructose 1-phosphate => ADP C10H12N5O10P2 + D-Fructose 1,6-bisphosphate + H+ | cytosol | 2.7.1.56 | ABAYE1613 | -
D Fructose 1 phosphate D glyceraldehyde 3 phosphate lyase | D-Fructose 1-phosphate => Dihydroxyacetone phosphate + D-Glyceraldehyde | cytosol | 4.1.2.13 | ABAYE2088 | -
L-fuculose 1-phosphate aldolase | L-Fuculose 1-phosphate <=> Dihydroxyacetone phosphate + L-Lactaldehyde | cytosol | 4.1.2.17 | ABAYE3670 | -
Phosphomannomutase | D-Mannose 1-phosphate <=> D-Mannose 6-phosphate | cytosol | 5.4.2.8 | ABAYE2928 or ABAYE3800 | -
Mannose-6-phosphate isomerase | D-Mannose 6-phosphate <=> D-Fructose 6-phosphate | cytosol | 5.3.1.8 | - | -
L-sorbosone dehydrogenase | NADP+ + D-Sorbitol 6-phosphate <=> H+ + NADPH + Sorbose 1-phosphate | cytosol | - | ABAYE0043 or ABAYE0109 or ABAYE0479 or ABAYE2589 or ABAYE2607 or ABAYE2613 or ABAYE2845 or ABAYE3187 or ABAYE3378 | -

Genes: ABAYE1613, ABAYE2088, ABAYE2928, ABAYE3800, ABAYE0043, ABAYE0109, ABAYE0479, ABAYE2589, ABAYE2607, ABAYE2613, ABAYE2845, ABAYE3187, ABAYE3378, ABAYE3670